Purine metabolism in Homo sapiens
Subsystem of blankName (saracardoso/Metabolic_Models), a genome-scale metabolic model of Homo sapiens. It holds 104 reactions and 138 genes.

1. MAR03998, EC 3.6.1.5, 3.6.1.6
   ADP + H2O -> AMP + H+ + Pi  (cytosol)
   Genes: ENTPD2 or ENTPD1 or ENTPD3 or CANT1 or ENTPD5 or ENTPD8 or ENTPD4 or ENTPD6
   Evidence: PMID 11278936 Closed in the default model.

2. MAR04000, EC 4.6.1.1, 4.6.1.2
   ATP -> cAMP + PPi  (cytosol)
   Genes: (GUCY1B1 and GUCY1A1) or GUCY2C or ADCY2 or GUCY2F or ADCY7 or ADCY4 or GUCY2D or ADCY3 or ADCY10 or GUCY1A2 or ADCY8 or NPR2 or ADCY9 or ADCY1 or NPR1 or ADCY5 or ADCY6
   Evidence: PMID 10966920, 15659711

3. MAR04014, EC 3.1.4.17
   cAMP + H2O -> AMP + H+  (cytosol)
   Genes: PDE4A or PDE8A or PDE6C or PDE4C or PDE10A or PDE8B or PDE4D or PDE1A or PDE1B or PDE11A or PDE6A or PDE6B or IL18BP or PDE5A or PDE6H or PDE3B or PDE1C or PDE6D or PDE9A or PDE7B or PDE3A or PDE4B or PDE6G or PDE2A or PDE7A
   Evidence: PMID 10441464, 11368177, 14604994, 17324123, 3007144 Closed in the default model.

4. MAR04002, EC 2.7.4.3
   2 ADP <-> AMP + ATP  (cytosol)
   Genes: AK2 or AK6 or AK1 or AK7 or AK3 or AK5 or AK9 or AK4 or AK8 or TAF9
   Evidence: PMID 16798851, 1969292, 211388, 6182143, 6244157

5. MAR04004, EC 2.7.4.3
   2 ADP <-> AMP + ATP  (mitochondria)
   Genes: AK2 or AK6 or AK1 or AK7 or AK3 or AK5 or AK9 or AK4 or AK8 or TAF9
   Evidence: PMID 16798851, 1969292, 211388, 6182143, 6244157

6. MAR04010, EC 3.1.3.5
   AMP + H2O -> adenosine + Pi  (cytosol)
   Genes: ACP3 or NT5C2 or NT5C1A or NT5C3A or NT5C or NT5E or NT5C3B or RBAK or NT5C1B or NT5M or NT5C1B-RDH14
   Evidence: PMID 1550832 Closed in the default model.

7. MAR04012, EC 2.7.1.20, 2.7.1.74
   adenosine + ATP -> ADP + AMP + H+  (cytosol)
   Genes: ADK or DCK
   Evidence: PMID 132087, 3030413, 6315069 Closed in the default model.

8. MAR04481, EC 3.5.4.4
   adenosine + H2O -> inosine + NH3  (cytosol)
   Genes: ADA2 or ADA
   Evidence: PMID 15016824

9. MAR04574, EC 2.4.2.1
   inosine + Pi <-> hypoxanthine + ribose-1-phosphate  (cytosol)
   Genes: PNP
   Evidence: PMID 2301, 37803

10. MAR04418, EC 2.4.2.8
   IMP + PPi <-> hypoxanthine + PRPP  (cytosol)
   Genes: HPRT1
   Evidence: PMID 16861950

11. MAR04519, EC 1.17.1.4
   H2O + hypoxanthine + NAD+ -> H+ + NADH + xanthine  (cytosol)
   Genes: XDH
   Evidence: PMID 2713424, 8248161 Closed in the default model.

12. MAR04646, EC 1.17.1.4
   H2O + NAD+ + xanthine -> H+ + NADH + urate  (cytosol)
   Genes: XDH
   Evidence: PMID 11246119, 12632927 Closed in the default model.

13. MAR06602, EC 1.11.1.7
   H2O2 + urate -> alloxan + 2 H+ + urea  (cytosol)
   Genes: PRDX6 or EPX or PXDN or PXDNL or LPO
   Evidence: PMID 10600166 Closed in the default model.

14. MAR06605
   H2O + urate radical <-> hydroxide + urate  (cytosol)
   Evidence: PMID 8325534

15. MAR06606
   ascorbate + urate radical <-> monodehydroascorbate + urate  (cytosol)
   Evidence: PMID 8325534

16. MAR06611, EC 1.7.3.3
   H2O + O2 + urate <-> 5-hydroxyisourate + H2O2  (cytosol)

17. MAR06610
   5-hydroxyisourate + H2O -> allantoin + CO2  (cytosol)
   Evidence: PMID 8248161, 11342423

18. RE2591C, EC 2.5.1.18
   urate -> H+ + urate radical  (cytosol)
   Evidence: PMID 8325534 Closed in the default model.

19. MAR06607
   H2O + urate radical -> hydroxyl radical + urate  (cytosol) Closed in the default model.

20. MAR04649, EC 1.17.3.2
   H2O + O2 + xanthine -> H2O2 + urate  (cytosol)
   Genes: XDH
   Evidence: PMID 16087479, 1643670, 16756494, 18600557, 8343533

21. MAR04663, EC 2.4.2.1
   Pi + xanthosine <-> ribose-1-phosphate + xanthine  (cytosol)
   Genes: PNP
   Evidence: PMID 2301, 37803

22. MAR04651, EC 2.4.2.15, 2.4.2.1
   guanosine + Pi <-> guanine + ribose-1-phosphate  (cytosol)
   Genes: PNP
   Evidence: PMID 2301, 37803

23. MAR04452, EC 2.4.2.8
   GMP + PPi <-> guanine + PRPP  (cytosol)
   Genes: HPRT1
   Evidence: PMID 15178494, 17081813, 7402756

24. MAR04518, EC 3.5.4.3
   guanine + H2O -> NH3 + xanthine  (cytosol)
   Genes: GDA
   Evidence: PMID 10348987, 14342518, 16742482, 4821397, 4822729, 950009

25. MAR04664, EC 2.4.2.22
   PRPP + xanthine -> PPi + xanthosine-5-phosphate  (cytosol)
   Genes: HPRT1

26. MAR04046, EC 6.3.5.2
   ATP + glutamine + H2O + xanthosine-5-phosphate -> AMP + glutamate + GMP + 2 H+ + PPi  (cytosol)
   Genes: GMPS
   Evidence: PMID 3436958, 6260205, 8089153 Closed in the default model.

27. MAR04020, EC 2.7.4.8
   ADP + GDP <-> ATP + GMP  (cytosol)
   Genes: GUK1
   Evidence: PMID 8663313

28. MAR04419, EC 1.7.1.7
   GMP + H+ + NADPH -> IMP + NADP+ + NH3  (cytosol)
   Genes: GMPR2 or GMPR
   Evidence: PMID 12009299, 12669231 Closed in the default model.

29. MAR04038, EC 3.5.4.10
   FAICAR <-> H2O + IMP  (cytosol)
   Genes: ATIC
   Evidence: PMID 8567683, 9332377

30. MAR04040, EC 1.1.1.205
   H2O + IMP + NAD+ -> H+ + NADH + xanthosine-5-phosphate  (cytosol)
   Genes: IMPDH1 or IMPDH2
   Evidence: PMID 4371273 Closed in the default model.

31. MAR04453, EC 6.3.4.1
   ATP + NH3 + xanthosine-5-phosphate -> AMP + GMP + H+ + PPi  (cytosol)
   Genes: GMPS
   Evidence: PMID 6260205, 6698284, 7559506, 7706277, 8089153 Closed in the default model.

32. MAR04449, EC 3.1.3.5
   GMP + H2O -> guanosine + Pi  (cytosol)
   Genes: ACP3 or NT5C2 or NT5C1A or NT5C3A or NT5C or NT5E or NT5C3B or RBAK or NT5C1B or NT5M or NT5C1B-RDH14
   Evidence: PMID 10899995 Closed in the default model.

33. MAR04705, EC 3.1.3.5
   H2O + xanthosine-5-phosphate -> Pi + xanthosine  (cytosol)
   Genes: ACP3 or NT5C2 or NT5C1A or NT5C3A or NT5C or NT5E or NT5C3B or RBAK or NT5C1B or NT5M or NT5C1B-RDH14
   Evidence: PMID 11690631, 17405878, 6284244, 7999131

34. MAR04042, EC 6.3.4.4
   aspartate + GTP + IMP -> adenylosuccinate + GDP + 2 H+ + Pi  (cytosol)
   Genes: ADSS2 or ADSS1
   Evidence: PMID 1592113 Closed in the default model.

35. MAR04417, EC 3.1.3.5
   H2O + IMP -> inosine + Pi  (cytosol)
   Genes: ACP3 or NT5C2 or NT5C1A or NT5C3A or NT5C or NT5E or NT5C3B or RBAK or NT5C1B or NT5M or NT5C1B-RDH14
   Evidence: PMID 11690631, 7999131 Closed in the default model.

36. Insosine Kinase
   ATP + inosine -> ADP + H+ + IMP  (cytosol) Closed in the default model.

37. MAR04603, EC 2.4.2.1, 2.4.2.4
   2-deoxy-D-ribose-1-phosphate + guanine <-> deoxyguanosine + Pi  (cytosol)
   Genes: TYMP or PNP
   Evidence: PMID 2301, 37803

38. MAR04600, EC 2.7.1.113
   ATP + deoxyguanosine -> ADP + dGMP + H+  (cytosol)
   Genes: DGUOK
   Evidence: PMID 15748706

39. MAR04602, EC 3.1.3.5
   dGMP + H2O -> deoxyguanosine + Pi  (cytosol)
   Genes: ACP3 or NT5C2 or NT5C1A or NT5C3A or NT5C or NT5E or NT5C3B or RBAK or NT5C1B or NT5M or NT5C1B-RDH14
   Evidence: PMID 11690631, 17405878, 6284244, 7999131

40. MAR05353, EC 2.7.4.8
   ADP + dGDP <-> ATP + dGMP  (cytosol)
   Genes: GUK1
   Evidence: PMID 164875, 211390, 3024975, 4307347, 5552394

41. MAR04085, EC 2.4.2.7
   AMP + PPi <-> adenine + PRPP  (cytosol)
   Genes: APRT
   Evidence: PMID 6778226, 692402

42. MAR04695, EC 2.4.2.1, 2.4.2.4
   2-deoxy-D-ribose-1-phosphate + adenine <-> deoxyadenosine + Pi  (cytosol)
   Genes: TYMP or PNP
   Evidence: PMID 2301, 37803

43. MAR04694, EC 3.5.4.4
   deoxyadenosine + H2O -> deoxyinosine + NH3  (cytosol)
   Genes: ADA2 or ADA
   Evidence: PMID 12381379, 4625871, 9388

44. MAR04709, EC 2.4.2.1, 2.4.2.4
   2-deoxy-D-ribose-1-phosphate + hypoxanthine <-> deoxyinosine + Pi  (cytosol)
   Genes: TYMP or PNP
   Evidence: PMID 2301, 37803

45. MAR09797
   adenine + H2O -> hypoxanthine + NH3  (cytosol) Closed in the default model.

46. MAR04520, EC 1.17.3.2
   H2O + hypoxanthine + O2 -> H2O2 + xanthine  (cytosol)
   Genes: XDH
   Evidence: PMID 11993848, 1643670, 3010873, 8343533 Closed in the default model.

47. MAR04406, EC 2.4.2.14
   glutamine + H2O + PRPP -> 5-phosphoribosylamine + glutamate + PPi  (cytosol)
   Genes: PPAT
   Evidence: PMID 447621, 8380692

48. MAR04799, EC 6.3.4.13
   5-phosphoribosylamine + ATP + glycine -> ADP + GAR + H+ + Pi  (cytosol)
   Genes: GART
   Evidence: PMID 8299947

49. Adenosine Kinase
   adenosine + GTP -> AMP + GDP + H+  (cytosol)
   Evidence: PMID 16816105, 17403938 Closed in the default model.

50. Adenosine Kinase
   adenosine + dGTP -> AMP + dGDP + H+  (cytosol)
   Evidence: PMID 16816105, 17403938 Closed in the default model.

51. MAR04573, EC 2.7.1.40
   dGDP + H+ + PEP -> dGTP + pyruvate  (cytosol)
   Genes: PKM or PKLR
   Evidence: PMID 1009117, 7154942 Closed in the default model.

52. MAR04570, EC 2.7.4.6
   ADP + dGTP -> ATP + dGDP  (cytosol)
   Genes: NME1-NME2 or NME3 or NME4 or NME5 or NME7 or NME6 or NME1 or NME2
   Evidence: PMID 11768308, 2546816, 2832402 Closed in the default model.

53. MAR04081, EC 3.1.3.5
   AMP + H2O -> adenosine + Pi  (extracellular)
   Genes: ACP3 or NT5C2 or NT5C1A or NT5C3A or NT5C or NT5E or NT5C3B or RBAK or NT5C1B or NT5M or NT5C1B-RDH14
   Evidence: PMID 1550832 Closed in the default model.

54. MAR04482, EC 3.5.4.4
   adenosine + H2O -> inosine + NH3  (extracellular)
   Genes: ADA2 or ADA
   Evidence: PMID 15016824

55. MAR04082, EC 3.1.3.5
   AMP + H2O -> adenosine + Pi  (mitochondria)
   Genes: ACP3 or NT5C2 or NT5C1A or NT5C3A or NT5C or NT5E or NT5C3B or RBAK or NT5C1B or NT5M or NT5C1B-RDH14
   Evidence: PMID 1550832 Closed in the default model.

56. MAR04022, EC 4.6.1.1, 4.6.1.2
   GTP -> cGMP + PPi  (cytosol)
   Genes: (GUCY1B1 and GUCY1A1) or GUCY2C or ADCY2 or GUCY2F or ADCY7 or ADCY4 or GUCY2D or ADCY3 or ADCY10 or GUCY1A2 or ADCY8 or NPR2 or ADCY9 or ADCY1 or NPR1 or ADCY5 or ADCY6
   Evidence: PMID 11952099

57. MAR04048, EC 3.1.4.17, 3.1.4.35
   cGMP + H2O -> GMP + H+  (cytosol)
   Genes: PDE4A or PDE8A or PDE6C or PDE4C or PDE10A or PDE8B or PDE4D or PDE1A or PDE1B or PDE11A or PDE6A or PDE6B or IL18BP or PDE5A or PDE6H or PDE3B or PDE1C or PDE6D or PDE9A or PDE7B or PDE3A or PDE4B or PDE6G or PDE2A or PDE7A
   Evidence: PMID 14604994 Closed in the default model.

58. MAR04080, EC 3.5.4.17, 3.5.4.6
   AMP + H2O -> IMP + NH3  (cytosol)
   Genes: AMPD2 or AMPD1 or AMPD3
   Evidence: PMID 12482028, 7034783 Closed in the default model.

59. MAR04086, EC 2.4.2.7
   AMP + PPi <-> adenine + PRPP  (extracellular)
   Genes: APRT
   Evidence: PMID 6778226, 692402

60. MAR04134, EC 3.6.1.5, 3.6.1.6, 3.6.1.42
   GDP + H2O -> GMP + H+ + Pi  (extracellular)
   Genes: ENTPD2 or ENTPD1 or ENTPD3 or CANT1 or ENTPD5 or ENTPD8 or ENTPD4 or ENTPD6
   Evidence: PMID 8529670

61. MAR04450, EC 3.1.3.5
   GMP + H2O -> guanosine + Pi  (extracellular)
   Genes: ACP3 or NT5C2 or NT5C1A or NT5C3A or NT5C or NT5E or NT5C3B or RBAK or NT5C1B or NT5M or NT5C1B-RDH14
   Evidence: PMID 10899995

62. MAR04135, EC 2.7.4.8
   ADP + GDP <-> ATP + GMP  (mitochondria)
   Genes: GUK1
   Evidence: PMID 8663313

63. MAR04451, EC 2.7.1.73
   ADP + GMP + H+ -> ATP + guanosine  (mitochondria)

64. MAR04168, EC 3.6.1.19, 3.6.1.8
   GTP + H2O -> GMP + H+ + PPi  (cytosol)
   Genes: ITPA
   Evidence: PMID 11278832, 4310599 Closed in the default model.

65. MAR04171, EC 2.7.1.40
   GDP + H+ + PEP -> GTP + pyruvate  (cytosol)
   Genes: PKM or PKLR
   Evidence: PMID 1009117, 7154942 Closed in the default model.

66. MAR04290, EC 3.6.1.5
   H2O + ITP -> H+ + IDP + Pi  (extracellular)
   Genes: ENTPD1 or ENTPD3 or ENTPD8
   Evidence: PMID 15652174, 16752921, 17095758 Closed in the default model.

67. MAR04412, EC 4.3.2.2
   AMP + fumarate -> adenylosuccinate  (cytosol)
   Genes: TNRC6B or ADSL
   Evidence: PMID 1872474 Closed in the default model.

68. MAR04486, EC 2.7.1.1
   glucose + ITP -> glucose-6-phosphate + H+ + IDP  (cytosol)
   Genes: HKDC1 or HK1 or HK2 or HK3
   Evidence: PMID 16906315, 7061426, 7150652, 8717435 Closed in the default model.

69. MAR04488, EC 2.7.1.1
   fructose + ITP -> fructose-6-phosphate + H+ + IDP  (cytosol)
   Genes: HKDC1 or HK1 or HK2 or HK3
   Evidence: PMID 16906315, 7061426, 7150652, 8717435 Closed in the default model.

70. MAR04492, EC 2.7.1.1
   ITP + mannose -> H+ + IDP + mannose-6-phosphate  (cytosol)
   Genes: HKDC1 or HK1 or HK2 or HK3
   Evidence: PMID 16906315, 7061426, 7150652, 8717435 Closed in the default model.

71. MAR04495, EC 2.7.1.1
   glucosamine + ITP -> glucosamine-6-phosphate + H+ + IDP  (cytosol)
   Genes: HKDC1 or HK1 or HK2 or HK3
   Evidence: PMID 16906315, 7061426, 7150652, 8717435 Closed in the default model.

72. MAR04611, EC 1.17.4.1
   ATP + thioredoxin -> dATP + H2O + oxidized thioredoxin  (cytosol)
   Genes: (RRM2B and TXN2 and RRM1 and RRM2) or (RRM2B and TXN and RRM1 and RRM2)
   Evidence: PMID 6121703, 8074691

73. MAR04487, EC 2.7.1.1
   dATP + glucose -> dADP + glucose-6-phosphate + H+  (cytosol)
   Genes: HKDC1 or HK1 or HK2 or HK3
   Evidence: PMID 16906315, 7061426, 7150652, 8717435 Closed in the default model.

74. MAR04421, EC 2.7.1.40
   dADP + H+ + PEP -> dATP + pyruvate  (cytosol)
   Genes: PKM or PKLR
   Evidence: PMID 1009117, 7154942 Closed in the default model.

75. MAR04489, EC 2.7.1.1
   dATP + fructose -> dADP + fructose-6-phosphate + H+  (cytosol)
   Genes: HKDC1 or HK1 or HK2 or HK3
   Evidence: PMID 16906315, 7061426, 7150652, 8717435 Closed in the default model.

76. MAR04480, EC 2.7.4.11, 2.7.4.3
   ADP + dADP -> ATP + dAMP  (cytosol)
   Genes: AK2 or ACADVL or AK6 or ACOX3 or AK1 or ACADM or AK7 or AK3 or ACAD8 or AK5 or AK9 or AK4 or AK8 or ACAD9
   Evidence: PMID 11768308 Closed in the default model.

77. MAR04632, EC 3.1.3.5
   dAMP + H2O -> deoxyadenosine + Pi  (cytosol)
   Genes: ACP3 or NT5C2 or NT5C1A or NT5C3A or NT5C or NT5E or NT5C3B or RBAK or NT5C1B or NT5M or NT5C1B-RDH14
   Evidence: PMID 11690631, 17405878, 6284244, 7999131 Closed in the default model.

78. MAR04493, EC 2.7.1.1
   dATP + mannose -> dADP + H+ + mannose-6-phosphate  (cytosol)
   Genes: HKDC1 or HK1 or HK2 or HK3
   Evidence: PMID 16906315, 7061426, 7150652, 8717435

79. MAR04496, EC 2.7.1.1
   dATP + glucosamine -> dADP + glucosamine-6-phosphate + H+  (cytosol)
   Genes: HKDC1 or HK1 or HK2 or HK3
   Evidence: PMID 16906315, 7061426, 7150652, 8717435

80. MAR04044, EC 2.7.4.6
   ADP + dATP -> ATP + dADP  (cytosol)
   Genes: NME1-NME2 or NME3 or NME4 or NME5 or NME7 or NME6 or NME1 or NME2
   Evidence: PMID 11768308 Closed in the default model.

81. MAR04612, EC 1.17.4.1
   ADP + thioredoxin -> dADP + H2O + oxidized thioredoxin  (cytosol)
   Genes: (RRM2B and TXN2 and RRM1 and RRM2) or (RRM2B and TXN and RRM1 and RRM2)
   Evidence: PMID 6121703, 8074691

82. MAR04614, EC 1.17.4.1
   GTP + thioredoxin -> dGTP + H2O + oxidized thioredoxin  (cytosol)
   Genes: (RRM2B and TXN2 and RRM1 and RRM2) or (RRM2B and TXN and RRM1 and RRM2)
   Evidence: PMID 6121703, 8074691

83. MAR04615, EC 1.17.4.1
   GDP + thioredoxin -> dGDP + H2O + oxidized thioredoxin  (cytosol)
   Genes: (RRM2B and TXN2 and RRM1 and RRM2) or (RRM2B and TXN and RRM1 and RRM2)
   Evidence: PMID 6121703, 8074691

84. MAR04617, EC 1.17.4.1
   CTP + thioredoxin -> dCTP + H2O + oxidized thioredoxin  (cytosol)
   Genes: (RRM2B and TXN2 and RRM1 and RRM2) or (RRM2B and TXN and RRM1 and RRM2)
   Evidence: PMID 6121703, 8074691

85. MAR04618, EC 1.17.4.1
   thioredoxin + UTP -> dUTP + H2O + oxidized thioredoxin  (cytosol)
   Genes: (RRM2B and TXN2 and RRM1 and RRM2) or (RRM2B and TXN and RRM1 and RRM2)
   Evidence: PMID 6121703, 8074691

86. MAR04619, EC 1.17.4.1
   CDP + thioredoxin -> dCDP + H2O + oxidized thioredoxin  (cytosol)
   Genes: (RRM2B and TXN2 and RRM1 and RRM2) or (RRM2B and TXN and RRM1 and RRM2)
   Evidence: PMID 6121703, 8074691

87. MAR04621, EC 1.17.4.1
   thioredoxin + UDP -> dUDP + H2O + oxidized thioredoxin  (cytosol)
   Genes: (RRM2B and TXN2 and RRM1 and RRM2) or (RRM2B and TXN and RRM1 and RRM2)
   Evidence: PMID 6121703, 8074691

88. MAR04804, EC 4.1.1.21
   5-phosphoribosyl-4-carboxy-5-aminoimidazole + H+ <-> AIR + CO2  (cytosol)
   Genes: PAICS
   Evidence: PMID 4772278

89. MAR04808, EC 6.3.5.3
   ATP + glutamine + H2O + N-formyl-GAR -> 5-phosphoribosylformylglycinamidine + ADP + glutamate + H+ + Pi  (cytosol)
   Genes: PFAS
   Evidence: PMID 6722784

90. MAR04802, EC 6.3.3.1
   5-phosphoribosylformylglycinamidine + ATP -> ADP + AIR + 2 H+ + Pi  (cytosol)
   Genes: GART
   Evidence: PMID 4084560

91. MAR04810, EC 6.3.2.6
   5-phosphoribosyl-4-carboxy-5-aminoimidazole + aspartate + ATP -> ADP + H+ + Pi + SAICAR  (cytosol)
   Genes: PAICS
   Evidence: PMID 17224163

92. MAR04812, EC 4.3.2.2
   AICAR + fumarate <-> SAICAR  (cytosol)
   Genes: TNRC6B or ADSL
   Evidence: PMID 1872474

93. MAR04814, EC 2.1.2.3
   10-formyl-THF + AICAR <-> FAICAR + THF  (cytosol)
   Genes: ATIC
   Evidence: PMID 11381136

94. MAR05301, EC 2.7.1.48
   GTP + uridine -> GDP + H+ + UMP  (cytosol)
   Genes: UCK1 or UCK2 or UCKL1 Closed in the default model.

95. MAR06603, EC 1.11.1.7
   H2O2 + urate -> alloxan + 2 H+ + urea  (extracellular)
   Genes: PRDX6 or EPX or PXDN or PXDNL or LPO
   Evidence: PMID 10600166 Closed in the default model.

96. MAR07144, EC 3.6.1.13, 3.6.1.53
   ADP-ribose + H2O -> AMP + 2 H+ + ribose-5-phosphate  (cytosol)
   Genes: TRPM2 or NUDT5 or ADPRM or NUDT9 Closed in the default model.

97. MAR08755, EC 1.17.3.2
   H2O + hypoxanthine + O2 -> H2O2 + xanthine  (peroxisome)
   Genes: XDH Closed in the default model.

98. MAR04648, EC 1.17.1.4
   H2O + NAD+ + xanthine -> H+ + NADH + urate  (peroxisome)
   Genes: XDH
   Evidence: PMID 11246119, 12632927 Closed in the default model.

99. MAR04650, EC 1.17.3.2
   H2O + O2 + xanthine -> H2O2 + urate  (peroxisome)
   Genes: XDH
   Evidence: PMID 16087479, 1643670, 16756494, 18600557, 8343533 Closed in the default model.

100. MAR04016, EC 2.7.4.6
   ADP + GTP -> ATP + GDP  (cytosol)
   Genes: NME1-NME2 or NME3 or NME4 or NME5 or NME7 or NME6 or NME1 or NME2
   Evidence: PMID 11768308 Closed in the default model.

101. MAR04018, EC 2.7.4.6
   ADP + GTP -> ATP + GDP  (mitochondria)
   Genes: NME1-NME2 or NME3 or NME4 or NME5 or NME7 or NME6 or NME1 or NME2
   Evidence: PMID 11768308 Closed in the default model.

102. MAR04291, EC 2.7.4.6
   ADP + ITP -> ATP + IDP  (cytosol)
   Genes: NME1-NME2 or NME3 or NME4 or NME5 or NME7 or NME6 or NME1 or NME2
   Evidence: PMID 11768308 Closed in the default model.

103. MAR04420, EC 2.7.4.6
   ADP + dATP -> ATP + dADP  (mitochondria)
   Genes: NME1-NME2 or NME3 or NME4 or NME5 or NME7 or NME6 or NME1 or NME2
   Evidence: PMID 11768308 Closed in the default model.

104. MAR04572, EC 2.7.4.6
   ADP + dGTP -> ATP + dGDP  (mitochondria)
   Genes: NME1-NME2 or NME3 or NME4 or NME5 or NME7 or NME6 or NME1 or NME2
   Evidence: PMID 11768308, 2546816, 2832402 Closed in the default model.